Gut microbiome atlas model msp_1084: Glutathione metabolism
Organism: [Eubacterium] sp. ER2 (metagenomic species pangenome msp_1084)
5 reactions.
The model file names no subsystems; reactions are grouped by the subsystem or pathway that their identifiers have in BiGG, VMH, KEGG or MetaCyc, so a group may be only a fragment of its pathway.

reaction | equation | compartment | EC | gene rule | PMID
Isocitrate:NADP+ oxidoreductase (decarboxylating) | NADP + Isocitrate → NADPH + CO2 + 2-Oxoglutarate | cytosol | 1.1.1.42 | - | -
glutathione hydralase (periplasmic) | H2O + GSH ⇌ L-Glutamate + Cys-Gly | cytosol | 2.3.2.2, 3.4.11.4 | - | -
membrane alanyl aminopeptidase | H2O + Cys-Gly ⇌ Glycine + L-Cysteine | cytosol | 3.4.11.2, 3.4.11.1, 3.4.11.23, 3.4.13.3 | - | -
2'-deoxyribonucleoside-diphosphate:tryparedoxin-disulfide | H2O + 2'-Deoxyribonucleoside diphosphate + Tryparedoxin disulfide → 2 H+ + Ribonucleoside diphosphate + Tryparedoxin | cytosol | 1.17.4.1 | - | -
2'-deoxyribonucleoside-diphosphate:trypanothione-disulfide | TSH + Ribonucleoside diphosphate → H2O + TSST + 2'-Deoxyribonucleoside diphosphate | cytosol | 1.17.4.1 | - | -